One subsystem of 1624.699 (emmamglass/ProbioticsAndWomensHealth), a genome-scale metabolic model of Ligilactobacillus salivarius: 5 reactions and 7 genes.
The model file names no subsystems; reactions are grouped by the subsystem or pathway that their identifiers have in BiGG, VMH, KEGG or MetaCyc, so a group may be only a fragment of its pathway.
Identifiers like mbf:BHV42_04640 are KEGG genes, often of other species, which seem to stand in for this genome's matching genes.

1. 4-Carboxymuconolactone carboxy-lyase, EC 4.1.1.44
   4-Carboxymuconolactone + H+ => 3-oxoadipate-enol-lactone + CO2  (cytosol)
   Genes: mbf:BHV42_04640 or lke:WANG_0635 or rsc:RCFBP_11121 or vbc:C5Q97_18630

2. (S)-3-Hydroxybutanoyl-CoA:NADP+ oxidoreductase, EC 1.1.1.157
   NADPH + H+ + Acetoacetyl-CoA <=> NADP + (S)-3-Hydroxybutyryl-CoA  (cytosol)
   Genes: lsl:LSL_0136

3. Catechol:oxygen 2,3-oxidoreductase(decyclizing), EC 1.13.11.2
   Catechol + O2 => 2-Hydroxymuconic semialdehyde + H+  (cytosol)
   Genes: svc:STVA_42970

4. 2,3-dihydroxybenzenesulfonate 2,3-dioxygenase, EC 1.13.11.2
   3-Sulfocatechol + H2O + O2 => 2-Hydroxymuconate + 2 H+ + Sulfite  (cytosol)
   Genes: svc:STVA_42970

5. 4-oxalocrotonate tautomerase, EC 5.3.2.-, 5.3.2.6
   2-Hydroxymuconate <=> 4-Oxalocrotonate  (cytosol)
   Genes: lsl:LSL_1005

Subsystem: Benzoate degradation